Glycerolipid metabolism in Tistrella mobilis (strain KA081020-065)
Subsystem of Path2Models BMID000000142496, a genome-scale metabolic model of Tistrella mobilis (strain KA081020-065). It holds 4 reactions and 6 genes.
The model assigns no subsystems; reactions are grouped by the KEGG pathway of their KEGG reaction, so a group may be only a fragment of its pathway. Arrows are two-way because the pipeline did not curate directions.

- a 1,2-diacylglycerol-3-phosphate + CoA <=> 1-acyl-sn-glycerol 3-phosphate + acyl-CoA in the intracellular. acyl-CoA:1-acyl-sn-glycerol-3-phosphate 2-O-acyltransferase (EC 2.3.1.51), encoded by TMO_0134 or TMO_3530.
- CoA + 1-acyl-sn-glycerol 3-phosphate <=> acyl-CoA + sn-glycerol 3-phosphate(2-) in the intracellular. acyl-CoA:sn-glycerol-3-phosphate 1-O-acyltransferase (EC 2.3.1.15), encoded by TMO_1811 or TMO_2548.
- H(+) + sn-glycerol 3-phosphate(2-) + ADP <=> ATP + alditol in the intracellular. ATP:glycerol 3-phosphotransferase (EC 2.7.1.30), encoded by TMO_0444 or TMO_d0038.
- H2O + sn-glycerol 3-phosphate(2-) <=> alditol + phosphate in the intracellular. sn-glycerol-3-phosphate phosphohydrolase (EC 3.1.3.21), encoded by TMO_0444 or TMO_d0038.

Genes: TMO_0134, TMO_3530, TMO_1811, TMO_2548, TMO_0444, TMO_d0038